One subsystem of BPE_RA10 (Devlin-Moyer/macaw), a genome-scale metabolic model of an organism or community that the file does not name: 4 reactions and 4 genes.

reaction | equation | compartment | EC | gene rule | PMID
thymidylate kinase;dTMP kinase | ATP + dTMP → ADP + dTDP | system | 2.7.4.12, 2.7.4.13, 2.7.4.9 | BP1847 | -
dTDP kinase | ATP + dTDP → ADP + dTTP | system | 2.7.4.6 | BP2202 | -
dCTP deaminase | dCTP + H+ + H2O → ammonium + dUTP | system | 3.5.4.13 | BP0185 | -
deoxyuridine 5'-triphosphate nucleotidohydrolase;dUTPase;dUTP pyrophosphohydrolase;deoxyuridine triphosphatase;dUTP diphosphatase | dUTP + H2O → dUMP + diphosphate + H+ | system | 3.6.1.23, 3.6.1.9 | BP2578 | -

Subsystem: pyrimidine deoxyribonucleotides de novo biosynthesis II